One subsystem of Gut microbiome atlas model msp_0103, a genome-scale metabolic model of [Clostridium] innocuum (metagenomic species pangenome msp_0103): 8 reactions.
The model file names no subsystems; reactions are grouped by the subsystem or pathway that their identifiers have in BiGG, VMH, KEGG or MetaCyc, so a group may be only a fragment of its pathway.

- H2O + Dehydroepiandrosterone sulfate => Sulfate + H+ + DHA in the cytosol. 3beta-Hydroxyandrost-5-en-17-one 3-sulfate sulfohydrolase (EC 3.1.6.2), no gene assigned.
- Sulfate + Cholesterol <=> H2O + Cholesterol sulfate in the cytosol. Cholesterol-sulfate sulfohydrolase (EC 3.1.6.2), no gene assigned.
- Sulfate + Pregnenolone <=> H2O + Pregnenolone sulfate in the cytosol. Pregnenolone-sulfate sulfohydrolase (EC 3.1.6.2), no gene assigned.
- H2O + Estrone 3-sulfate => Sulfate + H+ + Estrone in the cytosol. Estrone 3-sulfate sulfohydrolase (EC 3.1.6.1), no gene assigned.
- NADH + H+ + Urocortisone => NAD + Cortolone in the cytosol. Cortolone:NAD+ oxidoreductase (EC 1.1.1.53), no gene assigned.
- NADH + H+ + Urocortisol => NAD + Cortol in the cytosol. Cortol:NAD+ oxidoreductase (EC 1.1.1.53), no gene assigned.
- NADH + H+ + 5beta-Pregnane-3alpha,21-diol-11,20-dione => NAD + 3alpha,20alpha,21-Trihydroxy-5beta-pregnane-11-one in the cytosol. 3alpha,20alpha,21-Trihydroxy-5beta-pregnane-11-one:NAD+ (EC 1.1.1.53), no gene assigned.
- NADH + H+ + 3alpha-Hydroxy-5beta-pregnane-20-one => NAD + Diol in the cytosol. Pregnanediol:NAD+ oxidoreductase (EC 1.1.1.53), no gene assigned.

Subsystem: Steroid hormone biosynthesis